One subsystem of BT (cumbof/muODE), a genome-scale metabolic model of an organism or community that the file does not name: 4 reactions and 2 genes.

1. 10-Formyltetrahydrofolate amidohydrolase, EC 3.5.1.10
   H2O + 10-Formyltetrahydrofolate → H+ + Formate + Tetrahydrofolate  (cytosol)
   Genes: CP092641_1_4114

2. formaldehyde thf binding
   Formaldehyde + Tetrahydrofolate → H2O + 5-10-Methylenetetrahydrofolate  (cytosol)

3. 5,10-methylenetetrahydrofolate:NADP+ oxidoreductase, EC 1.5.1.5
   NADP + 5-10-Methylenetetrahydrofolate ⇌ NADPH + 5-10-Methenyltetrahydrofolate  (cytosol)
   Genes: CP092641_1_4344

4. 5,10-Methenyltetrahydrofolate 5-hydrolase(decyclizing), EC 3.5.4.9
   H2O + 5-10-Methenyltetrahydrofolate ⇌ H+ + 10-Formyltetrahydrofolate  (cytosol)
   Genes: CP092641_1_4344

Subsystem: formaldehyde oxidation VII (THF pathway)